methylaspartate cycle in an organism or community that the file does not name
Subsystem of EL (cumbof/muODE), a genome-scale metabolic model of an organism or community that the file does not name. It holds 26 reactions and 5 genes.

1. L-Glutamate:NAD+ oxidoreductase (deaminating), EC 1.4.1.3
   H2O + NAD + L-Glutamate ⇌ H+ + NH3 + NADH + 2-Oxoglutarate  (cytosol)
   Genes: CP001726_1_1798

2. (S)-malate:NAD+ oxidoreductase, EC 1.1.1.37
   NAD + L-Malate ⇌ H+ + NADH + Oxaloacetate  (cytosol)
   Genes: CP001726_1_1138

3. acetyl-CoA:oxaloacetate C-acetyltransferase (thioester-hydrolysing), EC 2.3.3.3, 2.3.3.16, 2.3.3.1
   H2O + Acetyl-CoA + Oxaloacetate → H+ + CoA + Citrate  (cytosol)

4. citrate hydroxymutase, EC 4.2.1.3
   Citrate ⇌ Isocitrate  (cytosol)
   Genes: CP001726_1_2329

5. Isocitrate:NADP+ oxidoreductase (decarboxylating), EC 1.1.1.42
   NADP + Isocitrate → CO2 + NADPH + 2-Oxoglutarate  (cytosol)
   Genes: CP001726_1_1456 or CP001726_1_2330

6. Isocitrate:NADP+ oxidoreductase (decarboxylating), EC 1.1.1.42
   NADP + Isocitrate ⇌ H+ + NADPH + Oxalosuccinate  (cytosol)
   Genes: CP001726_1_1456 or CP001726_1_2330

7. oxalosuccinate carboxy-lyase (2-oxoglutarate-forming), EC 1.1.1.42
   H+ + Oxalosuccinate → CO2 + 2-Oxoglutarate  (cytosol)
   Genes: CP001726_1_1456 or CP001726_1_2330

8. Isocitrate:NADP+ oxidoreductase, EC 1.1.1.42
   NADP + D-threo-Isocitric acid ⇌ H+ + NADPH + Oxalosuccinate  (cytosol)
   Genes: CP001726_1_1456 or CP001726_1_2330

9. Isocitrate:NADP+ oxidoreductase, EC 1.1.1.42
   NADP + D-erythro-Isocitric acid ⇌ H+ + NADPH + Oxalosuccinate  (cytosol)
   Genes: CP001726_1_1456 or CP001726_1_2330

10. isocitrate hydro-lyase (cis-aconitate-forming), EC 4.2.1.3
   Isocitrate ⇌ H2O + cis-Aconitate  (cytosol)
   Genes: CP001726_1_2329

11. citrate hydro-lyase (cis-aconitate-forming), EC 4.2.1.3
   Citrate ⇌ H2O + cis-Aconitate  (cytosol)
   Genes: CP001726_1_2329

12. isocitrate hydro-lyase (cis-aconitate-forming), EC 4.2.1.3
   D-threo-Isocitric acid ⇌ H2O + cis-Aconitate  (cytosol)
   Genes: CP001726_1_2329

13. isocitrate hydro-lyase (cis-aconitate-forming), EC 4.2.1.3
   D-erythro-Isocitric acid ⇌ H2O + cis-Aconitate  (cytosol)
   Genes: CP001726_1_2329

14. citrate hydroxymutase, EC 4.2.1.3
   Citrate ⇌ D-threo-Isocitric acid  (cytosol)
   Genes: CP001726_1_2329

15. Isocitrate:NADP+ oxidoreductase (decarboxylating), EC 1.1.1.42
   NADP + D-threo-Isocitric acid → CO2 + NADPH + 2-Oxoglutarate  (cytosol)
   Genes: CP001726_1_1456 or CP001726_1_2330

16. citrate hydroxymutase, EC 4.2.1.3
   Citrate ⇌ D-erythro-Isocitric acid  (cytosol)
   Genes: CP001726_1_2329

17. Isocitrate:NADP+ oxidoreductase (decarboxylating), EC 1.1.1.42
   NADP + D-erythro-Isocitric acid → CO2 + NADPH + 2-Oxoglutarate  (cytosol)
   Genes: CP001726_1_1456 or CP001726_1_2330

18. (S)-malate hydro-lyase (fumarate-forming), EC 4.2.1.2
   L-Malate ⇌ H2O + Fumarate  (cytosol)

19. fumarate reductase, EC 1.3.5.1
   Fumarate + Menaquinol 8 → Succinate + Menaquinone 8  (cytosol)

20. fumarate reductase complex (i.e. FRD, involved in anaerobic respiration, repressed in aerobic respiration), EC 1.3.5.1
   Succinate + Ubiquinone-8 → Fumarate + Ubiquinol-8  (cytosol)

21. fumarate reductase, EC 1.3.5.1
   Fumarate + 2-Demethylmenaquinol 8 → Succinate + 2-Demethylmenaquinone 8  (cytosol)

22. Succinic dehydrogenase, EC 1.3.5.1
   Succinate + Ubiquinone-6 → Fumarate + Ubiquinol-6  (cytosol)

23. fumarate reductase, EC 1.3.5.1
   Fumarate + Menaquinol6 → Succinate + Menaquinone6  (cytosol)

24. succinate dehydrogenase (menaquinol 7:0 proton), EC 1.3.5.1
   Fumarate [cytosol] + mql7 [extracellular space] ⇌ Succinate [cytosol] + Menaquinone 7 [extracellular space]

25. succinate dehydrogenase (methylmenaquinol 7: 0proton), EC 1.3.5.1
   Fumarate [cytosol] + methymenaquinol 7 [extracellular space] → Succinate [cytosol] + methylmenaquinone 7 [extracellular space]

26. 3-(3,5-Diiodo-4-hydroxyphenyl)lactate:NAD+ oxidoreductase, EC 1.1.1.37
   NAD + 3-(3,5-Diiodo-4-hydroxyphenyl)lactate ⇌ H+ + NADH + 3,5-Diiodo-4-hydroxyphenylpyruvate  (cytosol)
   Genes: CP001726_1_1138